iMM904TKs (JBEI/jqmm): Tyrosine, Tryptophan, and Phenylalanine Metabolism
Organism: Saccharomyces cerevisiae S288C
44 reactions and 35 genes.

1. aldehyde dehydrogenase (phenylacetaldehyde, NAD) (ALDD19x)
   H2O + Nicotinamide adenine dinucleotide + Phenylacetaldehyde -> 2 H+ + Nicotinamide adenine dinucleotide - reduced + Phenylacetic acid  (cytoplasm)
   Genes: ALD2 [YMR170C] or ALD3 [YMR169C]

2. aldehyde dehydrogenase (indole-3-acetaldehyde, NAD), mitochondrial (ALDD20xm), EC 1.2.1.3
   H2O + Indole-3-acetaldehyde + Nicotinamide adenine dinucleotide -> 2 H+ + Indole-3-acetate + Nicotinamide adenine dinucleotide - reduced  (mitochondrion)
   Genes: ALD4 [YOR374W]

3. aldehyde dehydrogenase (indole-3-acetaldehyde, NADP), mitochondrial (ALDD20ym), EC 1.2.1.5
   H2O + Indole-3-acetaldehyde + Nicotinamide adenine dinucleotide phosphate -> 2 H+ + Indole-3-acetate + Nicotinamide adenine dinucleotide phosphate - reduced  (mitochondrion)
   Genes: ALD4 [YOR374W] or ALD5 [YER073W]

4. amidase (AMID2), EC 3.5.1.11, 3.5.1.4
   H2O + 2-Phenylacetamide -> Ammonium + Phenylacetic acid  (cytoplasm)
   Genes: AMD2 [YDR242W]

5. amidase (AMID3), EC 3.5.1.4
   H2O + Indole-3-acetamide -> Indole-3-acetate + Ammonium  (cytoplasm)
   Genes: AMD2 [YDR242W]

6. catalase (CAT), EC 1.11.1.21, 1.11.1.6
   2 Hydrogen peroxide -> 2 H2O + O2  (cytoplasm)
   Genes: CTT1 [YGR088W]

7. catalase A, peroxisomal (CATp), EC 1.11.1.21, 1.11.1.6
   2 Hydrogen peroxide -> 2 H2O + O2  (peroxisome)
   Genes: CTA1 [YDR256C]

8. 3-deoxy-D-arabino-heptulosonate 7-phosphate synthetase (DDPA), EC 2.5.1.54
   D-Erythrose 4-phosphate + H2O + Phosphoenolpyruvate -> 2-Dehydro-3-deoxy-D-arabino-heptonate 7-phosphate + Phosphate  (cytoplasm)
   Genes: ARO4 [YBR249C] or ARO3 [YDR035W]

9. 3-dehydroquinate synthase (DHQS), EC 4.2.3.4
   2-Dehydro-3-deoxy-D-arabino-heptonate 7-phosphate -> 3-Dehydroquinate + Phosphate  (cytoplasm)
   Genes: ARO1 [YDR127W]

10. 3-dehydroquinate dehydratase, irreversible (DHQTi), EC 4.2.1.10
   3-Dehydroquinate -> 3-Dehydroshikimate + H2O  (cytoplasm)
   Genes: ARO1 [YDR127W]

11. shikimate dehydrogenase (SHK3D)
   3-Dehydroshikimate + H+ + Nicotinamide adenine dinucleotide phosphate - reduced -> Nicotinamide adenine dinucleotide phosphate + Shikimate  (cytoplasm)
   Genes: ARO1 [YDR127W]

12. shikimate kinase (SHKK), EC 2.7.1.71
   ATP + Shikimate -> ADP + H+ + Shikimate 5-phosphate  (cytoplasm)
   Genes: ARO1 [YDR127W]

13. 3-phosphoshikimate 1-carboxyvinyltransferase, irreversible (PSCVTi)
   Phosphoenolpyruvate + Shikimate 5-phosphate -> 5-O-(1-Carboxyvinyl)-3-phosphoshikimate + Phosphate  (cytoplasm)
   Genes: ARO1 [YDR127W]

14. chorismate synthase (CHORS), EC 4.2.3.5
   5-O-(1-Carboxyvinyl)-3-phosphoshikimate -> chorismate + Phosphate  (cytoplasm)
   Genes: ARO2 [YGL148W]

15. chorismate mutase (CHORM), EC 5.4.99.5
   chorismate -> Prephenate  (cytoplasm)
   Genes: ARO7 [YPR060C]

16. prephenate dehydrogenase (PPND), EC 1.3.1.12
   Nicotinamide adenine dinucleotide + Prephenate -> 3-(4-Hydroxyphenyl)pyruvate + CO2 + Nicotinamide adenine dinucleotide - reduced  (cytoplasm)

17. 4-Hydroxyphenylpyruvate:oxygen oxidoreductase (34HPPOR), EC 1.13.11.27
   3-(4-Hydroxyphenyl)pyruvate + O2 -> CO2 + Homogentisate  (cytoplasm)

18. Homogentisate:oxygen 1,2-oxidoreductase (decyclizing) (HGNTOR), EC 1.13.11.5
   Homogentisate + O2 -> 4-Maleylacetoacetate + H+  (cytoplasm)

19. maleylacetoacetate isomerase (MACACI), EC 5.2.1.2
   4-Maleylacetoacetate -> 4-Fumarylacetoacetate  (cytoplasm)

20. fumarylacetoacetase (FUMAC), EC 3.7.1.2
   4-Fumarylacetoacetate + H2O -> Acetoacetate + Fumarate + H+  (cytoplasm)

21. tyrosine transaminase, irreversible (TYRTAi), EC 2.6.1.1, 2.6.1.5, 2.6.1.57
   3-(4-Hydroxyphenyl)pyruvate + L-Glutamate -> 2-Oxoglutarate + L-Tyrosine  (cytoplasm)
   Genes: ARO8 [YGL202W] or ARO9 [YHR137W] or AAT2 [YLR027C]

22. phenylalanine transaminase (PHETA1), EC 2.6.1.1, 2.6.1.5, 2.6.1.57
   2-Oxoglutarate + L-Phenylalanine <-> L-Glutamate + Phenylpyruvate  (cytoplasm)
   Genes: ARO9 [YHR137W] or ARO8 [YGL202W]

23. tryptophan transaminase (TRPTA), EC 2.6.1.27
   2-Oxoglutarate + L-Tryptophan <-> L-Glutamate + Indolepyruvate  (cytoplasm)
   Genes: ARO8 [YGL202W] or ARO9 [YHR137W]

24. Indole-3-pyruvate decarboxylase (INDPYRD), EC 4.1.1.43, 4.1.1.74
   H+ + Indolepyruvate <-> CO2 + Indole-3-acetaldehyde  (cytoplasm)
   Genes: PDC5 [YLR134W] or PDC1 [YLR044C] or PDC6 [YGR087C] or ARO10 [YDR380W]

25. aldehyde dehydrogenase (indole-3-acetaldehyde, NADP) (ALDD20y), EC 1.2.1.5
   H2O + Indole-3-acetaldehyde + Nicotinamide adenine dinucleotide phosphate -> 2 H+ + Indole-3-acetate + Nicotinamide adenine dinucleotide phosphate - reduced  (cytoplasm)
   Genes: ALD6 [YPL061W]

26. L-tyrosine N-formyltransferase (TYRNFT)
   10-Formyltetrahydrofolate + L-Tyrosine -> N-Formyl-L-tyrosine + H+ + 5,6,7,8-Tetrahydrofolate  (cytoplasm)
   Genes: DIT1 [YDR403W]

27. N-formyltyrosine oxidase (NFTYROX)
   2 N-Formyl-L-tyrosine + H+ + Nicotinamide adenine dinucleotide phosphate - reduced -> N,N-bisformyl-dityrosine + Nicotinamide adenine dinucleotide phosphate  (cytoplasm)
   Genes: DIT2 [YDR402C] and NCP1 [YHR042W]

28. prephenate dehydrogenase (NADP) (PPND2), EC 1.3.1.13
   Nicotinamide adenine dinucleotide phosphate + Prephenate -> 3-(4-Hydroxyphenyl)pyruvate + CO2 + Nicotinamide adenine dinucleotide phosphate - reduced  (cytoplasm)
   Genes: TYR1 [YBR166C]

29. prephenate dehydratase (PPNDH), EC 4.2.1.51, 4.2.1.91
   H+ + Prephenate -> CO2 + H2O + Phenylpyruvate  (cytoplasm)
   Genes: PHA2 [YNL316C]

30. 2-deoxy-D-arabino-heptulosonate 7-phosphate synthetase, mitochondrial (DDPAm), EC 2.5.1.54
   D-Erythrose 4-phosphate + H2O + Phosphoenolpyruvate -> 2-Dehydro-3-deoxy-D-arabino-heptonate 7-phosphate + Phosphate  (mitochondrion)
   Genes: ARO3 [YDR035W]

31. diamine transaminase (DIAT), EC 2.3.1.57
   Acetyl-CoA + Spermine -> N1-Acetylspermine + Coenzyme A + H+  (cytoplasm)

32. Spermidine acetyltransferase (SPMDAT1), EC 2.3.1.57
   Acetyl-CoA + Spermidine -> N1-Acetylspermidine + Coenzyme A + H+  (cytoplasm)

33. tyrosine transaminase, irreversible (mitochondrial) (TYRTAim), EC 2.6.1.1, 2.6.1.5, 2.6.1.57
   3-(4-Hydroxyphenyl)pyruvate + L-Glutamate -> 2-Oxoglutarate + L-Tyrosine  (mitochondrion)
   Genes: AAT1 [YKL106W]

34. tyrosine transaminase, irreversible (peroxisomal) (TYRTAip), EC 2.6.1.1, 2.6.1.5, 2.6.1.57
   3-(4-Hydroxyphenyl)pyruvate + L-Glutamate -> 2-Oxoglutarate + L-Tyrosine  (peroxisome)
   Genes: AAT2 [YLR027C]

35. 3-hydroxyanthranilate 3,4-dioxygenase (3HAO), EC 1.13.11.6
   3-Hydroxyanthranilate + O2 -> 2-Amino-3-carboxymuconate semialdehyde + H+  (cytoplasm)
   Genes: BNA1 [YJR025C]

36. anthranilate phosphoribosyltransferase (ANPRT), EC 2.4.2.18
   Anthranilate + 5-Phospho-alpha-D-ribose 1-diphosphate -> Diphosphate + N-(5-Phospho-D-ribosyl)anthranilate  (cytoplasm)
   Genes: TRP4 [YDR354W]

37. phosphoribosylanthranilate isomerase (irreversible) (PRAIi), EC 5.3.1.24
   N-(5-Phospho-D-ribosyl)anthranilate -> 1-(2-Carboxyphenylamino)-1-deoxy-D-ribulose 5-phosphate  (cytoplasm)
   Genes: TRP1 [YDR007W]

38. indole-3-glycerol-phosphate synthase (IGPS), EC 4.1.1.48
   1-(2-Carboxyphenylamino)-1-deoxy-D-ribulose 5-phosphate + H+ -> C'-(3-Indolyl)-glycerol 3-phosphate + CO2 + H2O  (cytoplasm)
   Genes: TRP3 [YKL211C]

39. tryptophan synthase (indoleglycerol phosphate) (TRPS1), EC 4.2.1.20
   C'-(3-Indolyl)-glycerol 3-phosphate + L-Serine -> Glyceraldehyde 3-phosphate + H2O + L-Tryptophan  (cytoplasm)
   Genes: TRP5 [YGL026C]

40. L-Tryptophan:oxygen 2,3-oxidoreductase (decyclizing) (TRPO2), EC 1.13.11.11, 1.13.11.52
   O2 + L-Tryptophan -> L-Formylkynurenine  (cytoplasm)
   Genes: BNA2 [YJR078W]

41. N-Formyl-L-kynurenine amidohydrolase (FKYNH), EC 3.5.1.9
   L-Formylkynurenine + H2O -> L-Kynurenine + Formate + H+  (cytoplasm)
   Genes: BNA3 [YJL060W]

42. kynureninase (KYN), EC 3.7.1.3
   L-Kynurenine + H2O -> L-Alanine + Anthranilate + H+  (cytoplasm)
   Genes: BNA5 [YLR231C]

43. kynurenine 3-monooxygenase (KYN3OX), EC 1.14.13.9
   L-Kynurenine + H+ + Nicotinamide adenine dinucleotide phosphate - reduced + O2 -> H2O + 3-Hydroxy-L-kynurenine + Nicotinamide adenine dinucleotide phosphate  (cytoplasm)
   Genes: BNA4 [YBL098W]

44. 3-Hydroxy-L-kynurenine hydrolase (HKYNH), EC 3.7.1.3
   H2O + 3-Hydroxy-L-kynurenine -> 3-Hydroxyanthranilate + L-Alanine  (cytoplasm)
   Genes: BNA5 [YLR231C]